SRR9220455.asm1 (Gibbons-Lab/2021_microbiome_course_data): Nucleotides
Organism: an organism or community that the file does not name
7 reactions and 7 genes.
The model file names no subsystems; reactions are grouped by the subsystem or pathway that their identifiers have in BiGG, VMH, KEGG or MetaCyc, so a group may be only a fragment of its pathway.

1. Adenylate kinase (d form)
   DAMP + DATP <=> 2 DADP  (cytosol)
   Genes: k141_122_74

2. 3'-Phospho-5'-adenylyl sulfate 3'-phosphohydrolase, EC 3.1.3.7
   H2O + 3'-Phosphoadenylyl sulfate => Adenosine 5'-phosphosulfate + Phosphate  (cytosol)
   Genes: k141_72_12

3. Adenylate kinase
   CMP + CTP <=> 2 CDP  (cytosol)
   Genes: k141_122_74

4. Adenylate kinase
   CTP + DCMP <=> CDP + DCDP  (cytosol)
   Genes: k141_122_74

5. Nucleoside-diphosphatase (dUDP), EC 3.6.1.23
   DUDP + H2O => DUMP + H+ + Phosphate  (cytosol)
   Genes: k141_95_48

6. Nucleoside-diphosphate kinase (ATP dIDP), EC 2.7.4.6
   ATP + DIDP; 2'-deoxyinosine-5'-diphosphate(3-) <=> ADP + DITP(4-)  (cytosol)
   Genes: k141_102_256

7. Sulfate adenylyltransferase, EC 2.7.7.4
   ATP + H+ + Sulfate => Adenosine 5'-phosphosulfate + Diphosphate  (cytosol)
   Genes: k141_65_420 or (k141_65_418 and k141_65_419)

Genes: k141_122_74, k141_72_12, k141_95_48, k141_102_256, k141_65_420, k141_65_418, k141_65_419